Cardiolipin Biosynthesis CL(i-13:0/i-21:0/i-20:0/a-25:0) (SMP0060099, PW061046)

Organism: Homo sapiens
Category: Disease

Summary
Cardiolipin (CL) is an important component of the inner mitochondrial membrane where it constitutes about 20% of the total lipid composition. It is essential for the optimal function of numerous enzymes that are involved in mitochondrial energy metabolism. (Wikipedia) Cardiolipin biosynthesis occurs mainly in the mitochondria, but there also exists an alternative synthesis route for CDP-diacylglycerol that takes place in the endoplasmic reticulum. This second route may supplement this pathway. All membrane-localized enzymes are coloured dark green in the image. First, dihydroxyacetone phosphate (or glycerone phosphate) from glycolysis is used by the cytosolic enzyme glycerol-3-phosphate dehydrogenase [NAD(+)] to synthesize sn-glycerol 3-phosphate. Second, the mitochondrial outer membrane enzyme glycerol-3-phosphate acyltransferase esterifies an acyl-group to the sn-1 position of sn-glycerol 3-phosphate to form 1-acyl-sn-glycerol 3-phosphate (lysophosphatidic acid or LPA). Third, the enzyme 1-acyl-sn-glycerol-3-phosphate acyltransferase converts LPA into phosphatidic acid (PA or 1,2-diacyl-sn-glycerol 3-phosphate) by esterifying an acyl-group to the sn-2 position of the glycerol backbone. PA is then transferred to the inner mitochondrial membrane to continue cardiolipin synthesis. Fourth, magnesium-dependent phosphatidate cytidylyltransferase catalyzes the conversion of PA into CDP-diacylglycerol. Fifth, CDP-diacylglycerol--glycerol-3-phosphate 3-phosphatidyltransferase synthesizes phosphatidylglycerophosphate (PGP). Sixth, phosphatidylglycerophosphatase and protein-tyrosine phosphatase dephosphorylates PGP to form phosphatidylglycerol (PG). Last, cardiolipin synthase catalyzes the synthesis of cardiolipin by transferring a phosphatidyl group from a second CDP-diacylglycerol to PG. It requires a divalent metal cation cofactor. Newly synthesized cardiolipins undergo remodeling, a process carried out by the enzyme tafazzin. A mutated tafazzin gene disrupts this post-synthetic remodeling and causes Barth syndrome (BTHS), an X-linked human disease (PMID: 16973164). BTHS patients seem to lack acyl specificity and consequently, many potential cardiolipin species can exist (PMID: 16226238).

Reactions and transport
1. NADH + Dihydroxyacetone phosphate + Hydrogen Ion => NAD + Glycerol 3-phosphate; catalyst: Glycerol-3-phosphate dehydrogenase [NAD(+)], cytoplasmic (GPD1)
2. Isotridecanoyl-CoA + Glycerol 3-phosphate => Coenzyme A + LPA(i-13:0/0:0); catalyst: Glycerol-3-phosphate acyltransferase 1, mitochondrial (GPAM)
3. LPA(i-13:0/0:0) + Isoheneicosanoyl-CoA => Coenzyme A + PA(i-13:0/i-21:0); catalyst: 1-acyl-sn-glycerol-3-phosphate acyltransferase epsilon (AGPAT5)
4. Cytidine triphosphate + PA(i-13:0/i-21:0) => CDP-DG(i-13:0/i-21:0) + Pyrophosphate; catalyst: Phosphatidate cytidylyltransferase 2 (CDS2); EC 2.7.7.41
5. CDP-DG(i-13:0/i-21:0) + Glycerol 3-phosphate => Cytidine monophosphate + PGP(i-13:0/i-21:0); catalyst: CDP-diacylglycerol--glycerol-3-phosphate 3-phosphatidyltransferase, mitochondrial (PGS1); EC 2.7.8.5
6. PGP(i-13:0/i-21:0) + Water => PG(i-13:0/i-21:0) + Phosphate; catalyst: Phosphatidylglycerophosphatase and protein-tyrosine phosphatase 1 (PTPMT1)
7. CDP-DG(i-20:0/a-25:0) + PG(i-13:0/i-21:0) => Cytidine monophosphate + CL(i-13:0/i-21:0/i-20:0/a-25:0); catalyst: Cardiolipin synthase (CRLS1)

Linked pathways
Glycolysis via Dihydroxyacetone phosphate

Proteins
Phosphatidate cytidylyltransferase 2 (CDS2, O95674); Cardiolipin synthase (CRLS1, Q9UJA2); CDP-diacylglycerol--glycerol-3-phosphate 3-phosphatidyltransferase, mitochondrial (PGS1, Q32NB8); Glycerol-3-phosphate acyltransferase 1, mitochondrial (GPAM, Q9HCL2); Glycerol-3-phosphate dehydrogenase [NAD(+)], cytoplasmic (GPD1, P21695); Phosphatidylglycerophosphatase and protein-tyrosine phosphatase 1 (PTPMT1, Q8WUK0); 1-acyl-sn-glycerol-3-phosphate acyltransferase epsilon (AGPAT5, Q9NUQ2)

Metabolites
CDP-DG(i-13:0/i-21:0); CDP-DG(i-20:0/a-25:0); CL(i-13:0/i-21:0/i-20:0/a-25:0); Coenzyme A; Cytidine monophosphate; Cytidine triphosphate; Dihydroxyacetone phosphate; Glycerol 3-phosphate; Hydrogen Ion; Isoheneicosanoyl-CoA; Isotridecanoyl-CoA; LPA(i-13:0/0:0); NAD; NADH; PA(i-13:0/i-21:0); PG(i-13:0/i-21:0); PGP(i-13:0/i-21:0); Phosphate; Pyrophosphate; Water

References
PMID 16678169, PMID 21173190, PMID 22409430, PMID 18238778, PMID 16460752, PMID 24549054, PMID 7772607, PMID 14702039, PMID 17974005